Exchange and demand reactions in an organism or community that the file does not name
Subsystem of ZS_bin_12_pep (JianfengLiu1/Biohydrogen_GEMs_iMeta), a genome-scale metabolic model of an organism or community that the file does not name. It holds 143 reactions.

Boundary reactions, extracellular space, leaves the system: (S)-Propane-1,2-diol; L-alanine-D-glutamate-meso-2,6-diaminoheptanedioate; 4-aminobenzoate-glutamate; Acetaldehyde; R Acetoin; Ala L asp L; Ala L glu L; Ala-L-Thr-L; D-Alanine; Ala-Gln; Ala-His; Ala-Leu; D-Alanyl-D-alanine; L-alanylglycine; N-Acetyl-D-glucosamine(anhydrous)N-Acetylmuramic acid; D Arabinose; L-Arabinose; Benzoate; Cys Gly; Choline; Choline sulfate; CO2; Carbon monoxide; Deoxyribose; Formaldehyde; Ferrypyoverdine P putida KT2440 specific; Sn-Glycero-3-phosphoethanolamine; D-Glucose; L-Glutamine; Gly asn L; Gly asp L; Gly-Cys; Gly-Gln; Gly glu L; Gly-Leu; Gly-Met; Gly-Phe; Gly pro L C7H12N2O3; Gly-Tyr; Glycerol 3-phosphate; Glycine-glycine-glutamine tripeptide; L-Isoleucine; Indole; Isobutyric acid; Iron bound extracellular staphyloferrin A; Iron bound extracellular staphyloferrin B; Lactose; Lysine-glutamine-glycine tripeptide; Maltose; Maltotriose; Mannotetraose; Melibiose; Methanol; Met L ala L C8H16N2O3S; D-Methionine; Novobiocin; O2; Ornithine; Oxalate; Propanoyl phosphate; L-Proline; Proline-histidine-glutamine tripeptide; Putrescine; Pyoverdine P putida specific; Pyruvate; D-Ribose; L-Rhamnose; Serine-glutamine-glycine tripeptide; Spermidine; Staphyloferrin A; Staphyloferrin B; Taurine; Thymidine; Undecaprenyl diphosphate; Undecaprenyl phosphate; Xanthosine; D-Xylose; L-Histidine; D-Galacturonate; L-Tryptophan; L-Tyrosine; GLCN; L-Inositol; L-Arginine; D-Mannitol; Glycerol; Succinate; Coniferol; L-Threonine; L-Leucine; L-Methionine; Formate; D-Fructose; D-Mannose; L-Valine; L-Aspartate; Glycine; L-Serine; L-Alanine; Acetate; TRHL; L-Cysteine; Methanamine; CELB; L-Asparagine; Sucrose; Galactose; L-Lysine; L-Phenylalanine; Xylan; L-Glutamate.
Boundary reactions, extracellular space, both ways: Calcium; Cadmium; Chloride; Co2+; Copper; Fe2+; Iron (Fe3+); Hydrogen; Hydrogen peroxide; H2O; Hydrogen sulfide; H+; Potassium; Magnesium; Manganese; Nitrogen; Sodium; Ammonium; Nickel; Nitrite; Nitrate; Nitric oxide; Phosphate; Sulfur; Selenate; Selenite; Zinc.
Boundary reactions, cytosol, leaves the system: 2-Octaprenyl-6-hydroxyphenol; Aminoacetaldehyde; Siroheme; Glycolaldehyde.
Boundary reactions, cytosol, both ways: Sulfate.